Cysteine Metabolism in an organism or community that the file does not name
Subsystem of bin35.fa_assembly.RAST.mdl (vicru93/Community-scale-metabolic-modelling-in-AD), a genome-scale metabolic model of an organism or community that the file does not name. It holds 3 reactions and 6 genes.
The model file names no subsystems; reactions are grouped by the subsystem or pathway that their identifiers have in BiGG, VMH, KEGG or MetaCyc, so a group may be only a fragment of its pathway.

1. Sulfate adenyltransferase
   H2O + ATP + GTP + Sulfate => Phosphate + PPi + GDP + H+ + APS  (cytosol)
   Genes: bin35.fa_assembly.RAST.CDS.1153 and bin35.fa_assembly.RAST.CDS.1153_mRNA

2. O3-acetyl-L-serine:thiosulfate 2-amino-2-carboxyethyltransferase (reducing, L-cysteine-forming), EC 2.5.1.47, 2.5.1.49
   H2S2O3 + O-Acetyl-L-serine + trdrd => Acetate + H+ + Sulfite + L-Cysteine + trdox  (cytosol)
   Genes: bin35.fa_assembly.RAST.CDS.620 and bin35.fa_assembly.RAST.CDS.620_mRNA

3. Adenosine 3',5'-bisphosphate 3'-phosphohydrolase, EC 3.1.3.7
   H2O + Adenosine 3-5-bisphosphate => Phosphate + AMP  (cytosol)
   Genes: bin35.fa_assembly.RAST.CDS.170 and bin35.fa_assembly.RAST.CDS.170_mRNA